Path2Models BMID000000142430: genome-scale metabolic model of Helicobacter pylori OK310
Generated automatically from KEGG and MetaCyc with the SuBliMinaL Toolbox for the Path2Models project (PMID 24180668). The file also holds 696 placeholder transport steps without genes, one for each metabolite, which are not listed.

The model has 605 reactions, 1334 metabolites and 330 genes. Metabolites by compartment: intracellular 651, extracellular 650, biomass 33.
The model assigns no subsystems; reactions are grouped by the KEGG pathway of their KEGG reaction, so a group may be only a fragment of its pathway. Arrows are two-way because the pipeline did not curate directions.

Subsystems (reactions, genes):
- Purine metabolism: 58, 36
- Fatty acid biosynthesis: 42, 10
- Pyrimidine metabolism: 38, 34
- Glycolysis / Gluconeogenesis: 29, 22
- Arginine and proline metabolism: 29, 15
- Phenylalanine, tyrosine and tryptophan biosynthesis: 27, 17
- Amino sugar and nucleotide sugar metabolism: 24, 20
- Aminoacyl-tRNA biosynthesis: 23, 26
- Alanine, aspartate and glutamate metabolism: 22, 14
- Cysteine and methionine metabolism: 21, 16
- Pyruvate metabolism: 20, 23
- Lipopolysaccharide biosynthesis: 20, 17
- Glycerophospholipid metabolism: 19, 13
- Folate biosynthesis: 19, 13
- Methane metabolism: 18, 17
- Pentose phosphate pathway: 18, 14
- Citrate cycle (TCA cycle): 18, 15
- Carbon fixation pathways in prokaryotes: 16, 25
- Terpenoid backbone biosynthesis: 16, 11
- Pantothenate and CoA biosynthesis: 16, 10
- Biotin metabolism: 16, 10
- Glycine, serine and threonine metabolism: 15, 13
- Glyoxylate and dicarboxylate metabolism: 15, 11
- Carbon fixation in photosynthetic organisms: 13, 11
- Lysine biosynthesis: 13, 11
- Peptidoglycan biosynthesis: 13, 9
- Reactions with no subsystem: 12, 21
- Nicotinate and nicotinamide metabolism: 12, 7
- Porphyrin and chlorophyll metabolism: 12, 13
- Valine, leucine and isoleucine biosynthesis: 11, 2
- Fructose and mannose metabolism: 10, 7
- Glutathione metabolism: 10, 5
- Nitrogen metabolism: 10, 8
- Thiamine metabolism: 10, 7
- Valine, leucine and isoleucine degradation: 9, 12
- Ubiquinone and other terpenoid-quinone biosynthesis: 9, 5
- One carbon pool by folate: 9, 5
- Riboflavin metabolism: 9, 6
- Propanoate metabolism: 8, 13
- Cyanoamino acid metabolism: 6, 4
- D-Glutamine and D-glutamate metabolism: 6, 6
- Phenylalanine metabolism: 6, 3
- Starch and sucrose metabolism: 5, 4
- Galactose metabolism: 5, 4
- Butanoate metabolism: 5, 10
- Biosynthesis of unsaturated fatty acids: 5, 4
- Taurine and hypotaurine metabolism: 5, 6
- Selenocompound metabolism: 5, 5
- Glycerolipid metabolism: 4, 4
- Ether lipid metabolism: 4, 2
- Tryptophan metabolism: 3, 4
- Glucosinolate biosynthesis: 3, 1
- beta-Alanine metabolism: 3, 3
- Tyrosine metabolism: 3, 1
- Vitamin B6 metabolism: 3, 3
- Pentose and glucuronate interconversions: 2, 2
- Fatty acid degradation: 2, 1
- Synthesis and degradation of ketone bodies: 2, 3
- Benzoate degradation: 2, 2
- Sulfur metabolism: 2, 2
- Tropane, piperidine and pyridine alkaloid biosynthesis: 2, 1
- Styrene degradation: 2, 1
- Novobiocin biosynthesis: 2, 2
- Isoquinoline alkaloid biosynthesis: 2, 1
- D-Alanine metabolism: 2, 2
- Streptomycin biosynthesis: 2, 2
- Arachidonic acid metabolism: 2, 3
- alpha-Linolenic acid metabolism: 2, 2
- Inositol phosphate metabolism: 1, 1
- Fatty acid elongation: 1, 1
- Lysine degradation: 1, 1
- Atrazine degradation: 1, 2
- Dioxin degradation: 1, 1
- Benzoxazinoid biosynthesis: 1, 1
- Butirosin and neomycin biosynthesis: 1, 1
- Tetracycline biosynthesis: 1, 4
- Aflatoxin biosynthesis: 1, 4
- Linoleic acid metabolism: 1, 2
- Zeatin biosynthesis: 1, 1
- Xylene degradation: 1, 1
- Biosynthesis of ansamycins: 1, 1
- Phosphonate and phosphinate metabolism: 1, 1
- Aminobenzoate degradation: 1, 1
- Nitrotoluene degradation: 1, 4

Biomass reaction BIOMASS_REACTION: glycine + L-tyrosine zwitterion + L-aspartate(1-) + L-lysinium(1+) + L-threonine zwitterion + L-isoleucine zwitterion + L-leucine zwitterion + L-valine zwitterion + L-argininium(1+) + L-asparagine zwitterion + glutamate(1-) + L-glutamine zwitterion + L-proline + L-histidine zwitterion + L-alanine zwitterion + L-serine + L-cysteine zwitterion + L-methionine zwitterion + L-phenylalanine + L-tryptophan zwitterion + AMP + GMP(3-) + CMP + UMP(2-) + dAMP + dGMP(2-) + dCMP(2-) + dTMP + glycogen + ATP => ADP + phosphate + biomass